AGORA2 Sutterella wadsworthensis HGA0223: Butanoate metabolism
Organism: Sutterella wadsworthensis HGA0223
3 reactions and 3 genes.

reaction | equation | compartment | EC | gene rule | PMID
ACACCTr: Acetyl-CoA:acetoacetyl-CoA transferase, reversible | Acetoacetyl-CoA + Acetate <-> Acetoacetate + Acetyl-CoA | cytosol | 2.8.3.8 | HMPREF1476_RS06780 and HMPREF1476_RS06780 | -
BUTCTr: Acetyl-CoA:butyrate-CoA transferase, reversible | Acetate + Butanoyl-CoA <-> Acetyl-CoA + Butyrate | cytosol | 2.8.3.8 | HMPREF1476_RS06780 and HMPREF1476_RS06780 | -
ACLDC: acetolactate decarboxylase | (S)-2-Acetolactate + H+ -> (R)-Acetoin + CO2 | cytosol | 4.1.1.5 | HMPREF1476_RS03960 or WP_016474140.1 | -